1262946.0 (lanl/friendlyNets): Pentose and glucuronate interconversions
Organism: Roseburia sp. CAG:380
6 reactions and 5 genes.
The model file names no subsystems; reactions are grouped by the subsystem or pathway that their identifiers have in BiGG, VMH, KEGG or MetaCyc, so a group may be only a fragment of its pathway.

reaction | equation | compartment | EC | gene rule | PMID
rxn00211_c0: UDP-glucose:NAD+ 6-oxidoreductase | 2 NAD + UDP-glucose + H2O <=> 2 NADH + UDPglucuronate + 3 H+ | cytosol | 1.1.1.22 | CDC95166.1 | -
rxn01199_c0: ATP:D-xylulose 5-phosphotransferase | D-Lyxulose + ATP => D-Xylulose5-phosphate + ADP + H+ | cytosol | 2.7.1.17 | CDC95502.1 | -
rxn04082_c0: L-ribulose-5-phosphate 4-epimerase | L-ribulose-5-phosphate <=> D-Xylulose5-phosphate | cytosol | 5.1.3.4 | CDC95611.1 | -
rxn01114_c0: ATP:D-ribulose 5-phosphotransferase | D-Ribulose + ATP => ADP + H+ + D-Ribulose5-phosphate | cytosol | 2.7.1.16, 2.7.1.47 | CDC95612.1 | -
rxn01763_c0: ATP:L-ribulose 5-phosphotransferase | L-Ribulose + ATP => ADP + H+ + L-ribulose-5-phosphate | cytosol | 2.7.1.16 | CDC95612.1 | -
rxn01390_c0: ATP:L-xylulose 1-phosphotransferase | L-Lyxulose + ATP => L-Xylulose 1-phosphate + ADP + H+ | cytosol | 2.7.1.5 | CDC95233.1 | -